1170318.3 (emmamglass/PATHGENN): Purine metabolism
Organism: Cutibacterium avidum 44067
87 reactions and 95 genes.
The model file names no subsystems; reactions are grouped by the subsystem or pathway that their identifiers have in BiGG, VMH, KEGG or MetaCyc, so a group may be only a fragment of its pathway.
Gene identifiers with a prefix, such as salo:EF888_12865, appear to be sequence matches in KEGG and can belong to other species.

- APS + ATP → AppppA + Sulfate + H+ in the cytosol. APS:ATP adenylyltransferase (EC 2.7.7.53), encoded by salo:EF888_12865 or pra:PALO_05610.
- H2O + AppppA ⇌ ATP + AMP + H+ in the cytosol. P1,P4-Bis(5'-Adenosyl)-Tetraphosphate Adenylohydrolase (EC 3.6.1.17, 3.6.1.61), encoded by tth:TT_C1859.
- ADP + ATP → Phosphate + H+ + AppppA in the cytosol. ADP:ATP adenylyltransferase (EC 2.7.7.53), encoded by salo:EF888_12865 or pra:PALO_05610.
- PPi + APS → ATP + Sulfate in the cytosol. Sulfate Adenylyltransferase (EC 2.7.7.4), encoded by rop:ROP_09870 or ndk:I601_1780 or dvn:HQ394_03370 or aol:S58_11700 or brk:CWS35_01960 or nio:NITINOP_1277.
- ATP + APS ⇌ 3-phosphoadenylylsulfate + ADP + H+ in the cytosol. Adenylylsulfate Kinase (EC 2.7.1.25), encoded by rop:ROP_09870 or dvn:HQ394_03370 or aol:S58_11700 or brk:CWS35_01960 or nio:NITINOP_1277.
- ADPribose + H2O → ribose-5-phosphate + AMP + 2 H+ in the cytosol. Adp-Ribose Pyrophosphatase (EC 3.6.1.-, 3.6.1.13, 3.6.1.21), encoded by mta:Moth_1504.
- 2',3'-Cyclic GMP + H2O ⇌ Gp + H+ in the cytosol. 2',3'-Cyclic GMP 3'-nucleotidohydrolase (EC 3.1.4.16), encoded by pra:PALO_01650.
- H2O + Gp → Guanosine + Phosphate in the cytosol. 3'-nucleotidase (GMP) (EC 3.1.3.6), encoded by pra:PALO_01650.
- H2O + GMP ⇌ Phosphate + Guanosine in the cytosol. 5'-AMP nucleotidase (EC 3.1.3.5), encoded by pra:PALO_00590 or bln:Blon_2163 or orm:HTY61_18995 or muz:H4N58_00310 or bana:BARAN1_0251.
- H2O + Guanosine ⇌ Guanine + beta-D-Ribofuranose in the cytosol. Guanosine ribohydrolase (EC 3.2.2.1), encoded by pra:PALO_00695.
- Guanine + deoxyribose-1-phosphate → Phosphate + Deoxyguanosine in the cytosol. Deoxyguanosine:orthophosphate ribosyltransferase (EC 2.4.2.1, 2.4.2.4), encoded by pra:PALO_02355.
- H2O + dGTP ⇌ Deoxyguanosine + H+ + Triphosphate in the cytosol. dGTP triphosphohydrolase (EC 3.1.5.1), encoded by pra:PALO_06275.
- Guanine + Ribose 1-phosphate → Phosphate + Guanosine in the cytosol. Purine Nucleoside Phosphorylase (EC 2.4.2.1, 2.4.2.15), encoded by pra:PALO_02355.
- PRPP + Guanine → PPi + H+ + GMP in the cytosol. Diphosphate 5-Phospho-Alpha-D-Ribosyltransferase (EC 2.4.2.22, 2.4.2.7, 2.4.2.8), encoded by syf:Synpcc7942_2454 or psuw:WQ53_00105 or pra:PALO_05150 or pra:PALO_09220 or cpaf:C6V80_01395.
- ATP + H+ + GMP ⇌ ADP + GDP in the cytosol. Guanylate Kinase (EC 2.7.4.8), encoded by plim:PHILAsVB114_03325 or pra:PALO_05010.
- H2O + Inosine ⇌ HYXN + beta-D-Ribofuranose in the cytosol. Inosinase (EC 3.2.2.1, 3.2.2.2), encoded by pra:PALO_00695.
- HYXN + Ribose 1-phosphate → Phosphate + Inosine in the cytosol. Inosine:Phosphate Alpha-D-Ribosyltransferase (EC 2.4.2.1, 2.4.2.15), encoded by pra:PALO_02355.
- H2O + IMP ⇌ Inosine + Phosphate in the cytosol. 5'-AMP nucleotidase (EC 3.1.3.5, 3.1.3.99), encoded by pra:PALO_00590 or bln:Blon_2163 or orm:HTY61_18995 or muz:H4N58_00310 or bana:BARAN1_0251.
- H2O + H+ + Adenosine ⇌ NH3 + Inosine in the cytosol. Adenosine Deaminase (EC 3.5.4.4), encoded by pra:PALO_10930.
- HYXN + deoxyribose-1-phosphate → Deoxyinosine + Phosphate in the cytosol. Deoxyinosine:orthophosphate ribosyltransferase (EC 2.4.2.1, 2.4.2.4), encoded by pra:PALO_02355.
- H2O + H+ + Deoxyadenosine ⇌ NH3 + Deoxyinosine in the cytosol. Deoxyadenosine Aminohydrolase (EC 3.5.4.4), encoded by pra:PALO_10930.
- PRPP + HYXN → PPi + H+ + IMP in the cytosol. Hypoxanthine Phosphoribosyltransferase (EC 2.4.2.8), encoded by pra:PALO_09220.
- IMP + H2O + NAD ⇌ XMP + NADH + H+ in the cytosol. IMP dehydrogenase (EC 1.1.1.205), encoded by pra:PALO_02120 or pra:PALO_02125 or pfu:PF0285 or pra:PALO_07285.
- H2O + XMP → Xanthosine + Phosphate in the cytosol. Xanthosine 5'-Phosphate Phosphohydrolase (EC 3.1.3.5), encoded by pra:PALO_00590 or bln:Blon_2163 or orm:HTY61_18995 or muz:H4N58_00310 or bana:BARAN1_0251.
- H2O + Xanthosine ⇌ D-Ribose + XAN in the cytosol. RXN0-363 (EC 3.2.2.1, 3.2.2.8), encoded by pra:PALO_00695.
- XAN + Ribose 1-phosphate → Phosphate + Xanthosine in the cytosol. Xanthosine:Orthophosphate Ribosyltransferase (EC 2.4.2.-, 2.4.2.1), encoded by pra:PALO_02355.
- PRPP + XAN → PPi + H+ + XMP in the cytosol. Xmp:Pyrophosphate Phosphoribosyltransferase (EC 2.4.2.22, 2.4.2.8), encoded by pra:PALO_09220 or cpaf:C6V80_01395.
- ATP + NH3 + XMP → PPi + AMP + 3 H+ + GMP in the cytosol. Gmp Synthetase (EC 6.3.4.1, 6.3.5.2), encoded by kse:Ksed_19600 or pra:PALO_02140.
- H2O + ATP + L-Glutamine + XMP → PPi + AMP + L-Glutamate + 3 H+ + GMP in the cytosol. GMP synthase (EC 6.3.5.2), encoded by kse:Ksed_19600 or pra:PALO_02140.
- GTP + L-Aspartate + IMP → Adenylosuccinate + Phosphate + GDP + 2 H+ in the cytosol. ADENYLOSUCCINATE-SYNTHASE-RXN (EC 6.3.4.4), encoded by pra:PALO_01025.
- Adenylosuccinate ⇌ AMP + Fumarate in the cytosol. 6-N-(1,2-dicarboxyethyl)AMP AMP-lyase (EC 4.3.2.2), encoded by pra:PALO_01035.
- SAICAR ⇌ Fumarate + AICAR in the cytosol. 6-N-(1,2-Dicarboxyethyl)Amp Amp-Lyase (EC 4.3.2.2), encoded by pra:PALO_01035.
- 10-Formyltetrahydrofolate + AICAR ⇌ FAICAR + Tetrahydrofolate in the cytosol. 10-Formyltetrahydrofolate:5'-phosphoribosyl-5-amino-4- (EC 2.1.2.3), encoded by pra:PALO_02225.
- 10-Formyltetrahydrofolate + GAR ⇌ H+ + Tetrahydrofolate + N-Formyl-GAR in the cytosol. Phosphoribosylglycinamide Formyltransferase (EC 2.1.2.2), encoded by pra:PALO_02220.
- H2O + ATP + L-Glutamine + N-Formyl-GAR → 5'-Phosphoribosylformylglycinamidine + ADP + Phosphate + L-Glutamate + H+ in the cytosol. Phosphoribosylformylglycinamidine Synthase (EC 6.3.5.3), encoded by opr:Ocepr_0685.
- ATP + 5'-Phosphoribosylformylglycinamidine ⇌ AIR + ADP + Phosphate + H+ in the cytosol. Phosphoribosylformylglycinamidine Cyclo-Ligase (EC 6.3.3.1), encoded by pra:PALO_01175.
- ATP + H2CO3 + AIR → 5-phosphoribosyl-5-carboxyaminoimidazole + ADP + Phosphate + 2 H+ in the cytosol. 5-Amino-1-(5-Phospho-D-Ribosyl)Imidazole:Carbon-Dioxide Ligase (Adp-Forming) (EC 6.3.4.18), encoded by pra:PALO_02435.
- FAICAR → H2O + IMP in the cytosol. IMP 1,2-hydrolase (decyclizing) (EC 2.1.2.3, 3.5.4.10), encoded by pra:PALO_02225.
- H2O + Adenosine ⇌ Adenine + beta-D-Ribofuranose in the cytosol. N-Ribosyladenine Ribohydrolase (EC 3.2.2.1, 3.2.2.7), encoded by pra:PALO_00695.
- Phosphate + Adenosine ⇌ Adenine + Ribose 1-phosphate in the cytosol. Purine Nucleoside Phosphorylase (EC 2.4.2.1), encoded by pra:PALO_02355.
- Adenine + deoxyribose-1-phosphate → Phosphate + Deoxyadenosine in the cytosol. Deoxyadenosine:orthophosphate ribosyltransferase (EC 2.4.2.1), encoded by pra:PALO_02355.
- PRPP + Adenine → PPi + AMP + H+ in the cytosol. ADENPRIBOSYLTRAN-RXN (EC 2.4.2.7, 2.4.2.8), encoded by syf:Synpcc7942_2454 or psuw:WQ53_00105 or pra:PALO_05150 or pra:PALO_09220.
- 2',3'-Cyclic AMP + H2O ⇌ 3'-AMP + H+ in the cytosol. 2',3'-Cyclic AMP 3'-nucleotidohydrolase (EC 3.1.4.16), encoded by pra:PALO_01650.
- H2O + 3'-AMP → Adenosine + Phosphate in the cytosol. 3'-Adenosine monophosphate phosphohydrolase (EC 3.1.3.6), encoded by pra:PALO_01650.
- PPi → dATP in the cytosol. Deoxyadenosine 5'-Triphosphate:Dna Deoxynucleotidyltransferase (Dna-Directed) (EC 2.7.7.7), encoded by bvs:BARVI_07320 or bkw:BkAM31D_00145 or pra:PALO_05220 or pra:PALO_06945 or pra:PALO_07220 or pra:PALO_09345 or mesp:C1M53_11155 or pra:PALO_02330 or sfu:Sfum_2789 or kbs:EPA93_43445 or bch:Bcen2424_6832 or pra:PALO_10525 or pra:PALO_06575 or fba:FIC_01363 or rrs:RoseRS_1899 or gen:GM3709_3699 or pra:PALO_09530.
- ATP + dADP ⇌ ADP + dATP in the cytosol. Dadp Phosphotransferase (EC 2.7.4.6), encoded by pra:PALO_06780.
- Phosphoenolpyruvate + H+ + dADP ⇌ Pyruvate + dATP in the cytosol. dATP:pyruvate 2-O-phosphotransferase (EC 2.7.1.40), encoded by pra:PALO_06975.
- GDP + Phosphoenolpyruvate + H+ ⇌ Pyruvate + GTP in the cytosol. GTP:pyruvate 2-O-phosphotransferase (EC 2.7.1.40), encoded by pra:PALO_06975.
- Phosphoenolpyruvate + H+ + dGDP ⇌ Pyruvate + dGTP in the cytosol. dATP:pyruvate O2-phosphotransferase (EC 2.7.1.40), encoded by pra:PALO_06975.
- ATP + dGDP ⇌ ADP + dGTP in the cytosol. Dgdp Phosphotransferase (EC 2.7.4.6), encoded by pra:PALO_06780.
- H2O + dGTP → PPi + 2 H+ + dGMP in the cytosol. 2'-Deoxyguanosine 5'-triphosphate diphosphohydrolase (EC 3.6.1.-, 3.6.1.19), encoded by pra:PALO_02580 or pra:PALO_08080 or cst:CLOST_0588.
- dGMP + H2O → Deoxyguanosine + Phosphate in the cytosol. 2'-Deoxyguanosine 5'-monophosphate phosphohydrolase (EC 3.1.3.5), encoded by pra:PALO_00590 or bln:Blon_2163 or orm:HTY61_18995 or muz:H4N58_00310 or bana:BARAN1_0251.
- ATP + H+ + dGMP ⇌ ADP + dGDP in the cytosol. Dgmp Phosphotransferase (EC 2.7.4.12, 2.7.4.8), encoded by plim:PHILAsVB114_03325 or pra:PALO_05010.
- GDP + trdrd ⇌ H2O + dGDP + trdox in the cytosol. 2'-Deoxyguanosine 5'-diphosphate:oxidized-thioredoxin (EC 1.17.4.1), encoded by pra:PALO_05925 or mcj:MCON_1654 or pra:PALO_00505 or pra:PALO_00500.
- ADP + trdrd ⇌ H2O + dADP + trdox in the cytosol. 2'-Deoxyadenosine 5'-diphosphate:oxidized-thioredoxin (EC 1.17.4.1), encoded by pra:PALO_05925 or mcj:MCON_1654 or pra:PALO_00505 or pra:PALO_00500.
- ATP + H+ + dAMP ⇌ ADP + dADP in the cytosol. Atp:Damp Phosphotransferase (EC 2.7.4.11, 2.7.4.3), encoded by pra:PALO_01830.
- PPi → dGTP in the cytosol. Deoxyguanosine 5'-Triphosphate:Dna Deoxynucleotidyltransferase (Dna-Directed) (EC 2.7.7.7), encoded by bvs:BARVI_07320 or bkw:BkAM31D_00145 or pra:PALO_05220 or pra:PALO_06945 or pra:PALO_07220 or pra:PALO_09345 or mesp:C1M53_11155 or pra:PALO_02330 or sfu:Sfum_2789 or kbs:EPA93_43445 or bch:Bcen2424_6832 or pra:PALO_10525 or pra:PALO_06575 or fba:FIC_01363 or rrs:RoseRS_1899 or gen:GM3709_3699 or pra:PALO_09530.
- ATP → cAMP + PPi + H+ in the cytosol. Adenylate Cyclase, Nucleus (EC 4.6.1.1), encoded by fre:Franean1_6440 or noh:G5V57_28390 or emx:FKV68_21460 or bof:FQV39_14950 or aba:Acid345_2395 or pseu:Pse7367_1177 or rga:RGR602_CH00817.
- H2O + cAMP → AMP + H+ in the cytosol. Adenosine 3',5'-Phosphate 5'-Nucleotidohydrolase, Nucleus (EC 3.1.4.17, 3.1.4.53), encoded by rfs:C1I64_15250.
- GTP → cGMP + PPi + H+ in the cytosol. Guanylate Cyclase, Nucleus (EC 4.6.1.1, 4.6.1.2), encoded by fre:Franean1_6440 or noh:G5V57_28390 or emx:FKV68_21460 or bof:FQV39_14950 or aba:Acid345_2395 or pseu:Pse7367_1177 or rga:RGR602_CH00817.
- ATP + GTP ⇌ Guanosine 5'-triphosphate,3'-diphosphate + AMP + 2 H+ in the cytosol. Gtp Diphosphokinase (EC 2.7.6.5), encoded by pra:PALO_05140.
- H2O + Guanosine 5'-triphosphate,3'-diphosphate → Phosphate + H+ + Guanosine 3',5'-bis(diphosphate) in the cytosol. Guanosine-5'-Triphosphate,3'-Diphosphate Pyrophosphatase (EC 3.6.1.11, 3.6.1.40), encoded by teh:GKE56_16120 or pra:PALO_08045.
- Guanosine 3',5'-bis(diphosphate) + H2O → PPi + GDP in the cytosol. Guanosine-3',5'-bis(diphosphate) 3'-pyrophosphohydrolase (EC 3.1.7.2), encoded by pra:PALO_05140.
- XppppX + H2O → XTP + H+ + XMP in the cytosol. P1,P4-Bis(5'-nucleosyl)-tetraphosphate nucleotidohydrolase (EC 3.6.1.17), encoded by tth:TT_C1859.
- XTP + H2O → PPi + 2 H+ + XMP in the cytosol. XTP pyrophosphohydrolase (EC 3.6.1.-, 3.6.1.19, 3.6.1.66), encoded by pra:PALO_02580 or pra:PALO_08080 or cst:CLOST_0588.
- GppppG + H2O → GTP + H+ + GMP in the cytosol. Bis(5'-Nucleosyl)-Tetraphosphatase (Asymmetrical) (EC 3.6.1.17), encoded by tth:TT_C1859.
- ATP + IDP ⇌ ADP + ITP in the cytosol. ATP:IDP phosphotransferase (EC 2.7.4.6), encoded by pra:PALO_06780.
- H2O + ITP → PPi + 2 H+ + IMP in the cytosol. Inosine 5'-triphosphate pyrophosphohydrolase (EC 3.6.1.-, 3.6.1.19, 3.6.1.8), encoded by pra:PALO_02580 or pra:PALO_08080 or cst:CLOST_0588.
- →. ATP:ADP phosphatransferase, encoded by pra:PALO_06780. Closed in the default model.
- ATP + GDP ⇌ ADP + GTP in the cytosol. Gdp Phosphotransferase (EC 2.7.4.6), encoded by pra:PALO_06780.
- dIDP + ATP ⇌ dITP + ADP in the cytosol. Atp:Didp Phosphotransferase (EC 2.7.4.6), encoded by pra:PALO_06780.
- H2O + dITP → dIMP + PPi + 2 H+ in the cytosol. 2'-Deoxyinosine-5'-triphosphate pyrophosphohydrolase (EC 3.6.1.-, 3.6.1.19), encoded by pra:PALO_02580 or pra:PALO_08080 or cst:CLOST_0588.
- PRPP + H2O + L-Glutamine → 5-Phosphoribosylamine + PPi + L-Glutamate + H+ in the cytosol. Glutamine Ribosylpyrophosphate 5-Phosphate Amidotransferase (EC 2.4.2.14), encoded by pra:PALO_01170.
- ATP + Glycine + 5-Phosphoribosylamine → ADP + Phosphate + H+ + GAR in the cytosol. Phosphoribosylglycinamide Synthetase (EC 6.3.4.13), encoded by pra:PALO_01030.
- H2O + AMP → Phosphate + Adenosine in the cytosol. 5'-Nucleotidase (EC 3.1.3.5), encoded by pra:PALO_00590 or bln:Blon_2163 or orm:HTY61_18995 or muz:H4N58_00310 or bana:BARAN1_0251.
- dAMP + H2O → Deoxyadenosine + Phosphate in the cytosol. 2'-Deoxyadenosine 5'-monophosphate phosphohydrolase (EC 3.1.3.5), encoded by pra:PALO_00590 or bln:Blon_2163 or orm:HTY61_18995 or muz:H4N58_00310 or bana:BARAN1_0251.
- PPi → ATP in the cytosol. AMP polynucleotidylexotransferase (EC 2.7.7.19, 2.7.7.48, 2.7.7.6), encoded by pra:PALO_05005 or pra:PALO_01595 or pra:PALO_01875 or pra:PALO_01600.
- PPi → GTP in the cytosol. Gtp:Rna Guanylyltransferase (Dna-Directed) (EC 2.7.7.48, 2.7.7.6), encoded by pra:PALO_05005 or pra:PALO_01595 or pra:PALO_01875 or pra:PALO_01600.
- 5'-Phosphoribosyl-4-carboxy-5-aminoimidazole → 5-phosphoribosyl-5-carboxyaminoimidazole + H+ in the cytosol. 5-carboxyamino-1-(5-phospho-D-ribosyl)imidazole carboxymutase (EC 5.4.99.18), encoded by pra:PALO_02440.
- ATP + AMP + H+ ⇌ 2 ADP in the cytosol. Adenylokinase (EC 2.7.4.3), encoded by pra:PALO_01830.
- 5-Amino-4-imidazolecarboxyamide + PRPP → AICAR + PPi + H+ in the cytosol. 1-(5'-Phosphoribosyl)-5-Amino-4-Imidazolecarboxamide:Pyrophosphate Phosphoribosyltransferase (EC 2.4.2.7), encoded by syf:Synpcc7942_2454 or psuw:WQ53_00105 or pra:PALO_05150.
- H2O + ATP → ADP + Phosphate + H+ in the cytosol. 3.6.4.9-RXN (EC 3.6.1.15, 3.6.1.3, 3.6.1.5), encoded by pra:PALO_11110 or pra:PALO_07360 or lfp:Y981_01885 or smn:SMA_1967 or cue:CULC0102_1904 or aaxa:NCTC10138_00241.
- H2O + GTP → PPi + 2 H+ + GMP in the cytosol. GTP diphosphohydrolase (diphosphate-forming) (EC 3.6.1.19, 3.6.1.8), encoded by pra:PALO_02580 or pra:PALO_08080 or cst:CLOST_0588.
- ADP + 2 H+ + Carbamoylphosphate → ATP + CO2 + NH3 in the cytosol. ATP:carbamate phosphotransferase (EC 2.7.2.2), encoded by pra:PALO_07820 or pra:PALO_00460.
- Phosphate → GDP in the cytosol. Polyribonucleotide:Phosphate Guanylyltransferase (EC 2.7.7.8), encoded by pra:PALO_03570.
- Phosphate → ADP in the cytosol. Polyribonucleotide:Phosphate Adenylyltransferase (EC 2.7.7.8), encoded by pra:PALO_03570.
- ATP + L-Aspartate + 5'-Phosphoribosyl-4-carboxy-5-aminoimidazole → SAICAR + ADP + Phosphate + 2 H+ in the cytosol. Phosphoribosylaminoimidazole-Succinocarboxamide Synthetase (EC 6.3.2.6), encoded by pra:PALO_01055.